A KEGG organism pathway
Organism: Flavobacterium sp. SLB02 (Prokaryotes > Bacteria > Bacteroidota > Flavobacterium)
Genes are placed on KEGG's reference pathway by orthology. The organism may not use every step.
Only part of this genome's gene assignments is listed here.

[Reactions]
- beta-Alanine => Pantothenate. ATP + (R)-Pantoate + beta-Alanine <=> AMP + Diphosphate + Pantothenate (R02473, EC 6.3.2.1). Catalysed by pantoate--beta-alanine ligase: GIY83_20745.

Name of this pathway: beta-Alanine metabolism - Flavobacterium sp. SLB02
KEGG pathway flz00410
Class: Metabolism > Metabolism of other amino acids
